anaerobic energy metabolism (invertebrates, cytosol) in an organism or community that the file does not name
Subsystem of filtered-Reactions.tbl (DriesClose/Validation-PaRMMoSaHN), a genome-scale metabolic model of an organism or community that the file does not name. It holds 17 reactions and 5 genes.

1. ATP:pyruvate 2-O-phosphotransferase (rxn00148_c0), EC 2.7.1.40
   H+ + ADP + Phosphoenolpyruvate => Pyruvate + ATP  (cytosol)
   Genes: EABAIN_07170
   KEGG R00200; MetaNetX MNXR103371

2. L-Alanine:2-oxoglutarate aminotransferase (rxn00191_c0), EC 2.6.1.2
   2-Oxoglutarate + L-Alanine <=> Pyruvate + L-Glutamate  (cytosol)
   Genes: EABAIN_00975
   KEGG R00258; MetaNetX MNXR95698

3. L-Aspartate:2-oxoglutarate aminotransferase (rxn00260_c0), EC 2.6.1.1
   2-Oxoglutarate + L-Aspartate <=> L-Glutamate + Oxaloacetate  (cytosol)
   Genes: EABAIN_00200 or EABAIN_00975 or EABAIN_10010
   KEGG R00355; MetaNetX MNXR96079

4. L-Phenylalanine:2-oxoglutarate aminotransferase (rxn00493_c0), EC 2.6.1.1, 2.6.1.57, 2.6.1.27
   2-Oxoglutarate + L-Phenylalanine <=> L-Glutamate + Phenylpyruvate  (cytosol)
   Genes: EABAIN_00200 or EABAIN_00975 or EABAIN_10010
   MetaNetX MNXR102631

5. L-Tyrosine:2-oxoglutarate aminotransferase (rxn00527_c0), EC 2.6.1.1
   2-Oxoglutarate + L-Tyrosine <=> L-Glutamate + p-hydroxyphenylpyruvate  (cytosol)
   Genes: EABAIN_00200 or EABAIN_00975 or EABAIN_10010
   KEGG R00734; MetaNetX MNXR105000

6. L-Cysteine:2-oxoglutarate aminotransferase (rxn00647_c0), EC 2.6.1.1
   2-Oxoglutarate + L-Cysteine <=> L-Glutamate + Mercaptopyruvate  (cytosol)
   Genes: EABAIN_00200 or EABAIN_00975 or EABAIN_10010
   KEGG R00895, R00896; MetaNetX MNXR96990

7. L-Cysteate:2-oxoglutarate aminotransferase (rxn01757_c0), EC 2.6.1.1
   2-Oxoglutarate + L-Cysteate <=> L-Glutamate + 3-Sulfopyruvate  (cytosol)
   Genes: EABAIN_00200 or EABAIN_00975 or EABAIN_10010
   KEGG R02433; MetaNetX MNXR95161

8. 3-Sulfino-L-alanine:2-oxoglutarate aminotransferase (rxn01906_c0), EC 2.6.1.1
   2-Oxoglutarate + 3-Sulfinoalanine <=> L-Glutamate + 3-Sulfinopyruvate  (cytosol)
   Genes: EABAIN_00200 or EABAIN_00975 or EABAIN_10010
   KEGG R02619; MetaNetX MNXR107620

9. L-erythro-4-Hydroxyglutamate:2-oxoglutarate aminotransferase (rxn15507_c0), EC 2.6.1.1
   2-Oxoglutarate + (2S,4R)-2-amino-4-hydroxypentanedioate <=> L-Glutamate + (2R)-2-hydroxy-4-oxopentanedioate  (cytosol)
   Genes: EABAIN_00200 or EABAIN_00975 or EABAIN_10010

10. alanine racemase (rxn00283_c0), EC 5.1.1.10, 5.1.1.1
   L-Alanine <=> D-Alanine  (cytosol)
   Genes: EABAIN_04520
   KEGG R00401; MetaNetX MNXR95693

11. GTP:pyruvate 2-O-phosphotransferase (rxn00304_c0), EC 2.7.1.40
   H+ + Phosphoenolpyruvate + GDP => Pyruvate + GTP  (cytosol)
   Genes: EABAIN_07170
   KEGG R00430; MetaNetX MNXR100460

12. CTP:pyruvate 2-O-phosphotransferase (rxn00411_c0), EC 2.7.1.40
   H+ + Phosphoenolpyruvate + CDP => Pyruvate + CTP  (cytosol)
   Genes: EABAIN_07170
   KEGG R00572; MetaNetX MNXR103373

13. UTP:pyruvate 2-O-phosphotransferase (rxn00460_c0), EC 2.7.1.40
   H+ + UDP + Phosphoenolpyruvate => Pyruvate + UTP  (cytosol)
   Genes: EABAIN_07170
   KEGG R00659; MetaNetX MNXR103372

14. ITP:pyruvate 2-O-phosphotransferase (rxn00517_c0), EC 2.7.1.40
   H+ + Phosphoenolpyruvate + IDP => Pyruvate + ITP  (cytosol)
   Genes: EABAIN_07170
   KEGG R00724; MetaNetX MNXR103374

15. dATP:pyruvate 2-O-phosphotransferase (rxn00840_c0), EC 2.7.1.40
   H+ + Phosphoenolpyruvate + dADP => Pyruvate + dATP  (cytosol)
   Genes: EABAIN_07170
   KEGG R01138; MetaNetX MNXR97145

16. dGTP:pyruvate 2-O-phosphotransferase (rxn01354_c0), EC 2.7.1.40
   H+ + Phosphoenolpyruvate + dGDP => Pyruvate + dGTP  (cytosol)
   Genes: EABAIN_07170
   KEGG R01858; MetaNetX MNXR95613

17. NTP:pyruvate O2-phosphotransferase (rxn01667_c0), EC 2.7.1.40
   H+ + Phosphoenolpyruvate + NDP => Pyruvate + NTP  (cytosol)
   Genes: EABAIN_07170
   KEGG R02320; MetaNetX MNXR107441

Genes: EABAIN_07170, EABAIN_00975, EABAIN_00200, EABAIN_10010, EABAIN_04520